# Viral life cycle - HIV-1 - Corynebacterium pseudotuberculosis C231
KEGG pathway cpq03250
Organism: Corynebacterium pseudotuberculosis C231 (Prokaryotes > Bacteria > Actinomycetota > Corynebacterium)
Projected from a reference pathway through KEGG orthologs, so not all of it need apply to this organism.
Class: Genetic Information Processing > Information processing in viruses

[Genes]
  CPC231_00110: peptidylprolyl isomerase [K03767; EC 5.2.1.8]
